One subsystem of 333849.47 (emmamglass/PATHGENN), a genome-scale metabolic model of Enterococcus faecium DO: 6 reactions and 6 genes.
The model file names no subsystems; reactions are grouped by the subsystem or pathway that their identifiers have in BiGG, VMH, KEGG or MetaCyc, so a group may be only a fragment of its pathway.
Gene identifiers with a prefix, such as hpaz:K756_11830, appear to be sequence matches in KEGG and can belong to other species.

reaction | equation | compartment | EC | gene rule | PMID
(5-Glutamyl)-peptide:amino-acid 5-glutamyltransferase | R-S-Glutathione + H2O ⇌ R-S-Cysteinylglycine + L-Glutamate | cytosol | 2.3.2.2 | hpaz:K756_11830 | -
Glutathione Gamma-Glutamylaminopeptidase | H2O + GSH ⇌ L-Glutamate + Cys-Gly | cytosol | 2.3.2.2, 3.4.19.13 | hpaz:K756_11830 | -
Gamma-Glutamylcysteine Synthetase | ATP + L-Glutamate + L-Cysteine → gamma-Glutamylcysteine + ADP + Phosphate + H+ | cytosol | 6.3.2.2 | efc:EFAU004_00143 | -
Glutathione:L-Amino-Acid 5-Glutamyltransferase | GSH + L-Amino acid ⇌ (5-L-Glutamyl)-L-amino acid + Cys-Gly | cytosol | 2.3.2.2 | hpaz:K756_11830 | -
GLUTATHIONE PEROXIDASE 6 | H2O2 + 2 GSH → 2 H2O + Oxidized glutathione | cytosol | 1.11.1.9 | efc:EFAU004_00461 | -
Glutathione Reductase (Nadph) | NADPH + H+ + Oxidized glutathione ⇌ NADP + 2 GSH | cytosol | 1.6.4.2, 1.8.1.7 | llm:llmg_2331 or efc:EFAU004_02846 or efc:EFAU004_01155 | -

Subsystem: Glutathione metabolism